Terpenoid backbone biosynthesis in Helicobacter pylori UM034
Subsystem of AGORA2 Helicobacter pylori UM034, a genome-scale metabolic model of Helicobacter pylori UM034, version 2.01. It holds 14 reactions and 10 genes.
Reactions are grouped by the subsystem they have in other AGORA2 strains.

1. 1-deoxy-D-xylulose 5-phosphate synthase, EC 4.1.3.37
   Glyceraldehyde 3-phosphate + proton + Pyruvate -> Carbon dioxide + 1-deoxy-D-xylulose 5-phosphate  (cytoplasm)
   Genes: 1287064.3.410.peg

2. 1-deoxy-D-xylulose reductoisomerase, reversible, EC 1.1.1.267
   1-deoxy-D-xylulose 5-phosphate + proton + Nicotinamide adenine dinucleotide phosphate - reduced <-> 2-C-methyl-D-erythritol 4-phosphate + Nicotinamide adenine dinucleotide phosphate  (cytoplasm)
   Genes: H267_RS0102925 or WP_024116757.1

3. 2-C-methyl-D-erythritol 4-phosphate cytidylyltransferase, EC 2.7.7.60
   2-C-methyl-D-erythritol 4-phosphate + CTP + proton -> 4-(cytidine 5-diphospho)-2-C-methyl-D-erythritol + Diphosphate  (cytoplasm)
   Genes: H267_RS0101655

4. 4-(cytidine 5-diphospho)-2-C-methyl-D-erythritol kinase, EC 2.7.1.148
   4-(cytidine 5-diphospho)-2-C-methyl-D-erythritol + ATP -> 2-phospho-4-(cytidine 5-diphospho)-2-C-methyl-D-erythritol + ADP + proton  (cytoplasm)
   Genes: H267_RS0107055

5. 2-C-methyl-D-erythritol 2,4-cyclodiphosphate synthase, EC 4.6.1.12
   2-phospho-4-(cytidine 5-diphospho)-2-C-methyl-D-erythritol -> 2-C-methyl-D-erythritol 2,4-cyclodiphosphate + CMP  (cytoplasm)
   Genes: H267_RS0101655

6. 2C-methyl-D-erythritol 2,4 cyclodiphosphate dehydratase, EC 1.17.7.1
   2-C-methyl-D-erythritol 2,4-cyclodiphosphate + Nicotinamide adenine dinucleotide - reduced -> 1-hydroxy-2-methyl-2-(E)-butenyl 4-diphosphate + Water + Nicotinamide adenine dinucleotide  (cytoplasm)
   Genes: H267_RS0104850

7. 1-hydroxy-2-methyl-2-(E)-butenyl 4-diphosphate reductase (dmpp), EC 1.17.1.2
   1-hydroxy-2-methyl-2-(E)-butenyl 4-diphosphate + proton + Nicotinamide adenine dinucleotide - reduced -> Dimethylallyl diphosphate + Water + Nicotinamide adenine dinucleotide  (cytoplasm)
   Genes: WP_024117189.1 or H267_RS0106070

8. 4-hydroxy-3-methylbut-2-enyl diphosphate reductase (NADP), reversible, EC 1.17.1.2
   1-hydroxy-2-methyl-2-(E)-butenyl 4-diphosphate + proton + Nicotinamide adenine dinucleotide phosphate - reduced <-> Dimethylallyl diphosphate + Water + Nicotinamide adenine dinucleotide phosphate  (cytoplasm)
   Genes: H267_RS0106070 or WP_024117189.1

9. dimethylallyl-diphosphate:leachianone-G 2-dimethylallyltransferase
   Dimethylallyl diphosphate + Leachianone G <-> Diphosphate + Sophoraflavanone G  (cytoplasm)
   Genes: H267_RS0107220 or WP_024117358.1

10. 1-hydroxy-2-methyl-2-(E)-butenyl 4-diphosphate reductase (ipdp), EC 1.17.1.2
   1-hydroxy-2-methyl-2-(E)-butenyl 4-diphosphate + proton + Nicotinamide adenine dinucleotide - reduced -> Water + Isopentenyl diphosphate + Nicotinamide adenine dinucleotide  (cytoplasm)
   Genes: WP_024117189.1 or H267_RS0106070

11. all-trans-Heptaprenyltransferase, EC 2.5.1.90
   all-trans-Heptaprenyl diphosphate + Isopentenyl diphosphate -> all-trans-Octaprenyl diphosphate + Diphosphate  (cytoplasm)

12. trans-hexaprenyltranstransferase, EC 2.5.1.30
   all-trans-Hexaprenyl diphosphate + Isopentenyl diphosphate -> all-trans-Heptaprenyl diphosphate + Diphosphate  (cytoplasm)

13. Hexaprenyl-pyrophosphate-synthase, EC 2.5.1.83
   Farnesyl diphosphate + 3 Isopentenyl diphosphate -> all-trans-Hexaprenyl diphosphate + 3 Diphosphate  (cytoplasm)

14. isopentenyl-diphosphateNAD(P)+ oxidoreductase, EC 1.17.1.2
   1-hydroxy-2-methyl-2-(E)-butenyl 4-diphosphate + proton + Nicotinamide adenine dinucleotide phosphate - reduced -> Water + Isopentenyl diphosphate + Nicotinamide adenine dinucleotide phosphate  (cytoplasm)
   Genes: H267_RS0106070 or WP_024117189.1

Genes: H267_RS0107055, WP_024117189.1, H267_RS0106070, H267_RS0102925, WP_024116757.1, 1287064.3.410.peg, H267_RS0107220, WP_024117358.1, H267_RS0104850, H267_RS0101655